SRR9205633.asm1 (Gibbons-Lab/2021_microbiome_course_data): Cofactor and Prosthetic Group Metabolism
Organism: an organism or community that the file does not name
22 reactions and 26 genes.
The model file names no subsystems; reactions are grouped by the subsystem or pathway that their identifiers have in BiGG, VMH, KEGG or MetaCyc, so a group may be only a fragment of its pathway.

1. Alkaline phosphatase (Dihydroneopterin) (AKP1_2)
   2-Amino-4-hydroxy-6-(erythro-1,2,3-trihydroxypropyl)dihydropteridine triphosphate + 3 H2O => Dihydroneopterin + 2 H+ + 3 Phosphate  (cytosol)
   Genes: k141_27_224

2. GTP cyclohydrolase II (GTPCII_1)
   GTP + 3 H2O => 2 5 Diamino 6 hydroxy 4 5 phosphoribosylamino pyrimidine + Formate + 2 H+ + Diphosphate  (cytosol)
   Genes: k141_27_321

3. ATP:GTP 3'-diphosphotransferase (GTPDPK_1), EC 2.7.6.5
   ATP + GTP => AMP + Guanosine 3'-diphosphate 5'-triphosphate + H+  (cytosol)
   Genes: k141_27_477
   Rhea 22088, 22089; KEGG R00429; MetaNetX MNXR100457

4. 6-hydroxymethyl-dihydropterin pyrophosphokinase (HPPK2_1)
   6-hydroxymethyl dihydropterin + ATP => 6-hydroxymethyl-dihydropterin pyrophosphate + AMP + H+  (cytosol)
   Genes: k141_6_20

5. Lipoate-ATP adenylate transferase (LIPATPT_2)
   ATP + H+ + Lipoate => Lipoyl-AMP + Diphosphate  (cytosol)
   Genes: k141_30_67

6. Nicotinamide ribonucleotide phosphohydrolase (NMNHYD_1)
   H2O + NMN => Phosphate + N Ribosylnicotinamide  (cytosol)
   Genes: k141_27_290

7. Purine-nucleoside phosphorylase (PNP_1)
   Phosphate + N Ribosylnicotinamide <=> Nicotinamide + Alpha-D-Ribose 1-phosphate + H+  (cytosol)
   Genes: k141_24_21

8. Nucleotide phosphatase (NP1_1)
   Nicotinate D-ribonucleoside + Phosphate <=> Nicotinate + Alpha-D-Ribose 1-phosphate + H+  (cytosol)
   Genes: k141_24_21

9. Pantothenate synthase (PANTS_1)
   Beta-Alanine + ATP + (R)-Pantoate => AMP + (R)-Pantothenate + Diphosphate + H+  (cytosol)
   Genes: k141_10_100

10. Phosphopantothenate-cysteine ligase (PPNCL2_1)
   D-4'-Phosphopantothenate + CTP + L-Cysteine => N-((R)-4-Phosphopantothenoyl)-L-cysteine + CMP + Diphosphate + H+  (cytosol)
   Genes: k141_36_99

11. Pyridoxal kinase (PYDXK_1)
   ATP + Pyridoxal => ADP + Pyridoxal 5'-phosphate + H+  (cytosol)
   Genes: k141_14_394

12. Riboflavin kinase (RBFK_1)
   ATP + Riboflavin C17H20N4O6 => ADP + FMN C17H19N4O9P + H+  (cytosol)
   Genes: k141_37_12

13. FMN adenylyltransferase (FMNAT_1)
   ATP + FMN C17H19N4O9P + H+ => Flavin adenine dinucleotide oxidized + Diphosphate  (cytosol)
   Genes: k141_37_12

14. Riboflavin synthase (RBFSa_1)
   4-(1-D-Ribitylamino)-5-aminouracil + 3,4-dihydroxy-2-butanone 4-phosphate => 6,7-Dimethyl-8-(1-D-ribityl)lumazine + 2 H2O + Phosphate  (cytosol)
   Genes: k141_10_147

15. Staphyloferrin A Mediated Iron Acquisition (SMIA1)
   Fe2+ + Staphyloferrin A <=> Iron bound extracellular staphyloferrin A  (extracellular space)
   Genes: k141_15_101

16. Staphyloferrin B Mediated Iron Acquisition (SMIB1)
   Fe2+ + Staphyloferrin B <=> Iron bound extracellular staphyloferrin B  (extracellular space)
   Genes: k141_15_101

17. Superoxide dismutase (SPODM_1)
   2 Superoxide anion + 2 H+ => Hydrogen peroxide + O2  (cytosol)
   Genes: k141_14_196

18. Hydrogen peroxide reductase (thioredoxin) (THIORDXi), EC 1.11.1.15, 1.11.1.16
   Hydrogen peroxide + Reduced thioredoxin => 2 H2O + Oxidized thioredoxin  (cytosol)
   Genes: k141_14_387 or k141_14_58 or k141_27_427 or k141_36_250 or k141_54_394 or (k141_14_387 and k141_27_427) or (k141_14_387 and k141_54_394) or (k141_27_427 and k141_43_229) or (k141_36_250 and k141_43_229) or (k141_36_250 and k141_54_394) or (k141_14_387 and k141_27_427 and k141_43_187) or (k141_14_387 and k141_36_250 and k141_54_394) or (k141_27_427 and k141_43_186 and k141_43_187)
   MetaNetX MNXR104815

19. Thiamine diphosphokinase (TMDPK_1)
   ATP + Thiamin => AMP + Thiamine diphosphate + H+  (cytosol)

20. Glycine-cleavage complex (GCCa_1)
   GcvH N6-(lipoyl)lysine + Glycine + H+ => CO2 + S-Aminomethyldihydrolipoylprotein (gcvH)  (cytosol)
   Genes: k141_15_300 and k141_37_29

21. Glycine cleavage complex (GCCb_1)
   S-Aminomethyldihydrolipoylprotein (gcvH) + 5,6,7,8-Tetrahydrofolate => Dihydrolipolprotein (gcvH) + 5,10-Methylenetetrahydrofolate + Ammonium  (cytosol)
   Genes: k141_37_29 and k141_43_150

22. Glycine-cleavage complex (GCCc_1)
   Dihydrolipolprotein (gcvH) + Nicotinamide adenine dinucleotide <=> GcvH N6-(lipoyl)lysine + H+ + Nicotinamide adenine dinucleotide - reduced  (cytosol)
   Genes: k141_23_13 and k141_37_29